# Cardiolipin Biosynthesis CL(10:0/15:1(11Z)/23:1(11Z)/24:0) (PW005026)

Organism: Saccharomyces cerevisiae S288C
Source: YMDB

## Reactions of these enzymes among the pathway's metabolites
1. PA(10:0/15:1(11Z)) + Hydrogen Ion + Cytidine triphosphate => Pyrophosphate + CDP-DG(10:0/15:1(11Z)); enzyme: Phosphatidate cytidylyltransferase (CDS1), Phosphatidate cytidylyltransferase, mitochondrial (TAM41)
2. CDP-DG(10:0/15:1(11Z)) + Glycerol 3-phosphate => PGP(16:0/16:0) + Hydrogen Ion + Cytidine monophosphate; enzyme: CDP-diacylglycerol--glycerol-3-phosphate 3-phosphatidyltransferase (PGS1)
3. PGP(16:0/16:0) + water => phosphate + PG(16:0/16:0); enzyme: Phosphatidylglycerophosphatase GEP4, mitochondrial (GEP4)
4. PG(16:0/16:0) + CDP-DG(23:1(11Z)/24:0) => Cytidine monophosphate + Hydrogen Ion + CL(10:0/15:1(11Z)/23:1(11Z)/24:0); enzyme: Cardiolipin synthase (CRD1)
5. CL(10:0/15:1(11Z)/23:1(11Z)/24:0) => 1-MLCL(0:0/16:0/16:0/16:0); enzyme: Cld1p (N1P9W4)
6. 2-MLCL(16:0/16:0/16:0/0:0) => CL(10:0/15:1(11Z)/23:1(11Z)/24:0); enzyme: Taz1p (N1NWI7)

## Proteins
Probable 1-acyl-sn-glycerol-3-phosphate acyltransferase (SLC1, YDL052C, P33333); Glycerol-3-phosphate O-acyltransferase 1 (GPT1, YBL011W, P32784); Glycerol-3-phosphate O-acyltransferase 2 (GPT2, YKR067W, P36148); Lysophospholipid acyltransferase (ALE1, YOR175C, Q08548); CDP-diacylglycerol--glycerol-3-phosphate 3-phosphatidyltransferase (PGS1, YCL004W, P25578); Phosphatidate cytidylyltransferase (CDS1, YBR029C, P38221); Cardiolipin synthase (CRD1, YDL142C, Q07560); Lipase 5 (TGL5, YOR081C, Q12043); Lipase 4 (TGL4, YKR089C, P36165); Phosphatidylglycerophosphatase GEP4, mitochondrial (GEP4, YHR100C, P38812); Taz1p (N1NWI7); Cld1p (N1P9W4); Mitochondrial distribution and morphology protein 35 (MDM35, YKL053C-A, O60200); Mitochondrial distribution and morphology protein 10 (MDM10, YAL010C, P18409); Maintenance of mitochondrial morphology protein 1 (MMM1, YLL006W, P41800); Mitochondrial distribution and morphology protein 34 (MDM34, YGL219C, P53083); Phosphatidate cytidylyltransferase, mitochondrial (TAM41, YGR046W, P53230); Protein UPS1, mitochondrial (UPS1, YLR193C, Q05776); Lysophosphatidic acid:oleoyl-CoA acyltransferase 1 (LOA1, YPR139C, Q06508); Mitochondrial distribution and morphology protein 12 (MDM12, YOL009C, Q92328)

## Metabolites
Coenzyme A; Glycerol 3-phosphate; Pyrophosphate; LPA(16:0/0:0); Cytidine triphosphate; Palmityl-CoA; Dihydroxyacetone phosphate; Cytidine monophosphate; NADPH; NADP; hexadec-2-enoyl-CoA; palmitoyl-CoA; hydron; water; phosphate; PA(16:0/16:1(9Z)); CL(10:0/15:1(11Z)/23:1(11Z)/24:0); 1-MLCL(0:0/16:0/16:0/16:0); 2-MLCL(16:0/16:0/16:0/0:0); CDP-DG(10:0/15:1(11Z)); CDP-DG(23:1(11Z)/24:0); PA(10:0/15:1(11Z)); PGP(16:0/16:0); PG(16:0/16:0); Glycerone phosphate